One subsystem of Lactobacillus paracasei subsp. paracasei Lpp71 (Tjmoutinho/Lactobacillus), a genome-scale metabolic model of Lacticaseibacillus paracasei subsp. paracasei Lpp71: 13 reactions and 5 genes.
The model file names no subsystems; reactions are grouped by the subsystem or pathway that their identifiers have in BiGG, VMH, KEGG or MetaCyc, so a group may be only a fragment of its pathway.

reaction | equation | compartment | EC | gene rule | PMID
2-methylpropanoyl-CoA:enzyme N6-(dihydrolipoyl)lysine S-(2-methylpropanoyl)transferase | Dihydrolipoamide + Isobutyryl-CoA <-> CoA + S-(2-Methylpropionyl)-dihydrolipoamide | cytosol | 2.3.1.168 | 1256207_._3_._peg_._268 | -
rxn07431 | Lipoamide + 2-Methyl-1-hydroxypropyl-TPP <-> TPP + S-(2-Methylpropionyl)-dihydrolipoamide | cytosol | 1.2.4.4 | 1256207_._3_._peg_._267 and 1256207_._3_._peg_._981 | -
rxn07434 | TPP + H+ + 3MOP -> CO2 + 2-Methyl-1-hydroxybutyl-TPP | cytosol | 1.2.4.4 | 1256207_._3_._peg_._267 and 1256207_._3_._peg_._981 | -
rxn07435 | Lipoamide + 2-Methyl-1-hydroxybutyl-TPP <-> TPP + S-(2-Methylbutanoyl)-dihydrolipoamide-E | cytosol | 1.2.4.4 | 1256207_._3_._peg_._267 and 1256207_._3_._peg_._981 | -
rxn07433 | Lipoamide + 3-Methyl-1-hydroxybutyl-TPP <-> TPP + S-(3-Methylbutanoyl)-dihydrolipoamide-E | cytosol | 1.2.4.4 | 1256207_._3_._peg_._267 and 1256207_._3_._peg_._981 | -
rxn07430 | TPP + H+ + 3-Methyl-2-oxobutanoate -> CO2 + 2-Methyl-1-hydroxypropyl-TPP | cytosol | 1.2.4.4 | 1256207_._3_._peg_._267 and 1256207_._3_._peg_._981 | -
rxn07432 | TPP + H+ + 4MOP -> CO2 + 3-Methyl-1-hydroxybutyl-TPP | cytosol | 1.2.4.4 | 1256207_._3_._peg_._267 and 1256207_._3_._peg_._981 | -
3-methylbutanoyl-CoA:enzyme N6-(dihydrolipoyl)lysine S-(3-methylbutanoyl)transferase | Dihydrolipoamide + Isovaleryl-CoA <-> CoA + S-(3-Methylbutanoyl)-dihydrolipoamide-E | cytosol | 2.3.1.168 | 1256207_._3_._peg_._268 | -
(S)-2-methylbutanoyl-CoA:enzyme N6-(dihydrolipoyl)lysine S-(2-methylbutanoyl)transferase | Dihydrolipoamide + 2-Methylbutyryl-CoA <-> CoA + S-(2-Methylbutanoyl)-dihydrolipoamide-E | cytosol | 2.3.1.168 | 1256207_._3_._peg_._268 | -
L-Isoleucine:2-oxoglutarate aminotransferase | 2-Oxoglutarate + L-Isoleucine <-> L-Glutamate + 3MOP | cytosol | 2.6.1.42 | 1256207_._3_._peg_._144 | -
L-Valine:2-oxoglutarate aminotransferase | 2-Oxoglutarate + L-Valine <-> L-Glutamate + 3-Methyl-2-oxobutanoate | cytosol | 2.6.1.42, 2.6.1.6 | 1256207_._3_._peg_._144 | -
L-Leucine:2-oxoglutarate aminotransferase | 2-Oxoglutarate + L-Leucine <-> L-Glutamate + 4MOP | cytosol | 2.6.1.42, 2.6.1.6, 2.6.1.67 | 1256207_._3_._peg_._144 | -
acetyl-CoA:propanoyl-CoA 2-C-acetyltransferase | Acetyl-CoA + Propionyl-CoA <-> CoA + 2-Methylacetoacetyl-CoA | cytosol | 2.3.1.16, 2.3.1.9 | 1256207_._3_._peg_._2295 | -

Genes: 1256207_._3_._peg_._267, 1256207_._3_._peg_._981, 1256207_._3_._peg_._268, 1256207_._3_._peg_._144, 1256207_._3_._peg_._2295

Subsystem: Valine, leucine and isoleucine degradation